AGORA2 Pseudomonas aeruginosa DQ8: Fatty acid synthesis (part 1 of 2)
Organism: Pseudomonas aeruginosa DQ8
144 reactions and 59 genes.
Reactions are grouped by the subsystem they have in other AGORA2 strains.

reaction | equation | compartment | EC | gene rule | PMID
2-methylpropionyl-ACPmalonyl-[acyl-carrier-protein] C-acyltransferase (decarboxylating) | 2-methylpropionyl-ACP,isobutyryl-ACP + H+ + Malonyl-[acyl-carrier protein] -> 4-methyl-3-oxo-pentanoyl-ACP + acyl carrier protein + CO2 | cytoplasm | 2.3.1.41 | (B350_RS0105610 or B350_RS0130545) and (B350_RS0110050 or B350_RS0119785) | -
4-methyl-3-oxo-pentanoyl-ACPNADP+ oxidoreductase | 4-methyl-3-oxo-pentanoyl-ACP + H+ + NADPH <-> 4-methyl-3-hydroxy-pentanoyl-ACP + NADP+ | cytoplasm | 1.1.1.100 | B350_RS0131790 or B350_RS0105600 or B350_RS0107260 | -
3-methylbutanoyl-ACPmalonyl-[acyl-carrier-protein] C-acyltransferase (decarboxylating) | 3-methylbutanoyl-ACP,isovaleryl-ACP + H+ + Malonyl-[acyl-carrier protein] -> 5-methyl-3-oxo-hexanoyl-ACP + acyl carrier protein + CO2 | cytoplasm | 2.3.1.41 | (B350_RS0119785 or B350_RS0110050) and (B350_RS0130545 or B350_RS0105610) | -
5-methyl-3-oxo-hexanoyl-ACPNADP+ oxidoreductase | 5-methyl-3-oxo-hexanoyl-ACP + H+ + NADPH <-> 5-methyl-3-hydroxy-hexanoyl-ACP + NADP+ | cytoplasm | 1.1.1.100 | B350_RS0131790 or B350_RS0105600 or B350_RS0107260 | -
5-methyl-3-hydroxy-hexanoyl-ACP hydro-lyase | 5-methyl-3-hydroxy-hexanoyl-ACP -> 5-methyl-trans-hex-2-enoyl-ACP + H2O | cytoplasm | 4.2.1.59 | - | -
5-methyl-trans-hex-2-enoyl-ACPNAD+ oxidoreductase (A-specific) | 5-methyl-trans-hex-2-enoyl-ACP + H+ + NADH -> 5-methyl-hexanoyl-ACP + NAD+ | cytoplasm | 1.3.1.9 | B350_RS0117375 | -
5-methyl-hexanoyl-ACPmalonyl-[acyl-carrier-protein] C-acyltransferase (decarboxylating) | 5-methyl-hexanoyl-ACP + H+ + Malonyl-[acyl-carrier protein] -> 7-methyl-3-oxo-octanoyl-ACP + acyl carrier protein + CO2 | cytoplasm | 2.3.1.41 | (B350_RS0119785 or B350_RS0110050) and (B350_RS0105610 or B350_RS0130545) | -
7-methyl-3-oxo-octanoyl-ACPNADP+ oxidoreductase | 7-methyl-3-oxo-octanoyl-ACP + H+ + NADPH <-> 7-methyl-3-hydroxy-octanoyl-ACP + NADP+ | cytoplasm | 1.1.1.100 | B350_RS0107260 or B350_RS0131790 or B350_RS0105600 | -
7-methyl-3-hydroxy-octanoyl-ACP hydro-lyase | 7-methyl-3-hydroxy-octanoyl-ACP -> 7-methyl-trans-oct-2-enoyl-ACP + H2O | cytoplasm | 4.2.1.59 | - | -
7-methyl-trans-oct-2-enoyl-ACPNAD+ oxidoreductase (A-specific) | 7-methyl-trans-oct-2-enoyl-ACP + H+ + NADH -> 7-methyl-octanoyl-ACP + NAD+ | cytoplasm | 1.3.1.9 | B350_RS0117375 | -
7-methyl-octanoyl-ACPmalonyl-[acyl-carrier-protein] C-acyltransferase (decarboxylating) | 7-methyl-octanoyl-ACP + H+ + Malonyl-[acyl-carrier protein] -> 9-methyl-3-oxo-decanoyl-ACP + acyl carrier protein + CO2 | cytoplasm | 2.3.1.41 | (B350_RS0119785 or B350_RS0110050) and (B350_RS0105610 or B350_RS0130545) | -
9-methyl-3-oxo-decanoyl-ACPNADP+ oxidoreductase | 9-methyl-3-oxo-decanoyl-ACP + H+ + NADPH <-> 9-methyl-3-hydroxy-decanoyl-ACP + NADP+ | cytoplasm | 1.1.1.100 | B350_RS0131790 or B350_RS0105600 or B350_RS0107260 | -
9-methyl-3-hydroxy-decanoyl-ACP hydro-lyase | 9-methyl-3-hydroxy-decanoyl-ACP -> 9-methyl-trans-dec-2-enoyl-ACP + H2O | cytoplasm | 4.2.1.59 | - | -
9-methyl-trans-dec-2-enoyl-ACPNAD+ oxidoreductase (A-specific) | 9-methyl-trans-dec-2-enoyl-ACP + H+ + NADH -> 9-methyl-decanoyl-ACP + NAD+ | cytoplasm | 1.3.1.9 | B350_RS0117375 | -
9-methyl-decanoyl-ACPmalonyl-[acyl-carrier-protein] C-acyltransferase (decarboxylating) | 9-methyl-decanoyl-ACP + H+ + Malonyl-[acyl-carrier protein] -> 11-methyl-3-oxo-dodecanoyl-ACP + acyl carrier protein + CO2 | cytoplasm | 2.3.1.41 | (B350_RS0105610 or B350_RS0130545) and (B350_RS0119785 or B350_RS0110050) | -
11-methyl-3-oxo-dodecanoyl-ACPNADP+ oxidoreductase | 11-methyl-3-oxo-dodecanoyl-ACP + H+ + NADPH <-> 11-methyl-3-hydroxy-dodecanoyl-ACP + NADP+ | cytoplasm | 1.1.1.100 | B350_RS0107260 or B350_RS0131790 or B350_RS0105600 | -
11-methyl-3-hydroxy-dodecanoyl-ACP hydro-lyase | 11-methyl-3-hydroxy-dodecanoyl-ACP -> 11-methyl-trans-dodec-2-enoyl-ACP + H2O | cytoplasm | 4.2.1.59 | - | -
11-methyl-trans-dodec-2-enoyl-ACPNAD+ oxidoreductase (A-specific) | 11-methyl-trans-dodec-2-enoyl-ACP + H+ + NADH -> 11-methyl-dodecanoyl-ACP + NAD+ | cytoplasm | 1.3.1.9 | B350_RS0117375 | -
11-methyl-dodecanoyl-ACPmalonyl-[acyl-carrier-protein] C-acyltransferase (decarboxylating) | 11-methyl-dodecanoyl-ACP + H+ + Malonyl-[acyl-carrier protein] -> 13-methyl-3-oxo-tetra-decanoyl-ACP + acyl carrier protein + CO2 | cytoplasm | 2.3.1.41 | (B350_RS0119785 or B350_RS0110050) and (B350_RS0105610 or B350_RS0130545) | -
13-methyl-3-oxo-tetra-decanoyl-ACPNADP+ oxidoreductase | 13-methyl-3-oxo-tetra-decanoyl-ACP + H+ + NADPH <-> 13-methyl-3-hydroxy-tetra-decanoyl-ACP + NADP+ | cytoplasm | 1.1.1.100 | B350_RS0107260 or B350_RS0105600 or B350_RS0131790 | -
13-methyl-3-hydroxy-tetra-decanoyl-ACP hydro-lyase | 13-methyl-3-hydroxy-tetra-decanoyl-ACP -> 13-methyl-trans-tetra-dec-2-enoyl-ACP + H2O | cytoplasm | 4.2.1.59 | - | -
13-methyl-trans-tetra-dec-2-enoyl-ACPNAD+ oxidoreductase (A-specific) | 13-methyl-trans-tetra-dec-2-enoyl-ACP + H+ + NADH -> 13-methyl-tetra-decanoyl-ACP + NAD+ | cytoplasm | 1.3.1.9 | B350_RS0117375 | -
13-methyl-tetra-decanoyl-ACPmalonyl-[acyl-carrier-protein] C-acyltransferase (decarboxylating) | 13-methyl-tetra-decanoyl-ACP + H+ + Malonyl-[acyl-carrier protein] -> 15-methyl-3-oxo-hexa-decanoyl-ACP + acyl carrier protein + CO2 | cytoplasm | 2.3.1.41 | (B350_RS0110050 or B350_RS0119785) and (B350_RS0130545 or B350_RS0105610) | -
15-methyl-3-oxo-hexa-decanoyl-ACPNADP+ oxidoreductase | 15-methyl-3-oxo-hexa-decanoyl-ACP + H+ + NADPH <-> 15-methyl-3-hydroxy-hexa-decanoyl-ACP + NADP+ | cytoplasm | 1.1.1.100 | B350_RS0131790 or B350_RS0105600 or B350_RS0107260 | -
15-methyl-3-hydroxy-hexa-decanoyl-ACP hydro-lyase | 15-methyl-3-hydroxy-hexa-decanoyl-ACP -> 15-methyl-trans-hexa-dec-2-enoyl-ACP + H2O | cytoplasm | 4.2.1.59 | - | -
15-methyl-trans-hexa-dec-2-enoyl-ACPNAD+ oxidoreductase (A-specific) | 15-methyl-trans-hexa-dec-2-enoyl-ACP + H+ + NADH -> 15-methyl-hexa-decanoyl-ACP + NAD+ | cytoplasm | 1.3.1.9 | B350_RS0117375 | -
4-methyl-3-oxo-hexanoyl-ACPmalonyl-[acyl-carrier-protein] C-acyltransferase (decarboxylating) | 2-methylbutanoyl-ACP,2-methylbutyryl-ACP + H+ + Malonyl-[acyl-carrier protein] -> 4-methyl-3-oxo-hexanoyl-ACP + acyl carrier protein + CO2 | cytoplasm | 2.3.1.41 | (B350_RS0119785 or B350_RS0110050) and (B350_RS0130545 or B350_RS0105610) | -
4-methyl-3-oxo-hexanoyl-ACPNADP+ oxidoreductase | 4-methyl-3-oxo-hexanoyl-ACP + H+ + NADPH <-> 4-methyl-3-hydroxy-hexanoyl-ACP + NADP+ | cytoplasm | 1.1.1.100 | B350_RS0105600 or B350_RS0131790 or B350_RS0107260 | -
4-methyl-3-hydroxy-hexanoyl-ACP hydro-lyase | 4-methyl-3-hydroxy-hexanoyl-ACP -> 4-methyl-trans-hex-2-enoyl-ACP + H2O | cytoplasm | 4.2.1.59 | - | -
4-methyl-trans-hex-2-enoyl-ACPNAD+ oxidoreductase (A-specific) | 4-methyl-trans-hex-2-enoyl-ACP + H+ + NADH -> 4-methyl-hexanoyl-ACP + NAD+ | cytoplasm | 1.3.1.9 | B350_RS0117375 | -
4-methyl-hexanoyl-ACPmalonyl-[acyl-carrier-protein] C-acyltransferase (decarboxylating) | 4-methyl-hexanoyl-ACP + H+ + Malonyl-[acyl-carrier protein] -> 6-methyl-3-oxo-octanoyl-ACP + acyl carrier protein + CO2 | cytoplasm | 2.3.1.41 | (B350_RS0105610 or B350_RS0130545) and (B350_RS0110050 or B350_RS0119785) | -
6-methyl-3-oxo-octanoyl-ACPNADP+ oxidoreductase | 6-methyl-3-oxo-octanoyl-ACP + H+ + NADPH <-> 6-methyl-3-hydroxy-octanoyl-ACP + NADP+ | cytoplasm | 1.1.1.100 | B350_RS0107260 or B350_RS0131790 or B350_RS0105600 | -
6-methyl-3-hydroxy-octanoyl-ACP hydro-lyase | 6-methyl-3-hydroxy-octanoyl-ACP -> 6-methyl-trans-oct-2-enoyl-ACP + H2O | cytoplasm | 4.2.1.59 | - | -
6-methyl-trans-oct-2-enoyl-ACPNAD+ oxidoreductase (A-specific) | 6-methyl-trans-oct-2-enoyl-ACP + H+ + NADH -> 6-methyl-octanoyl-ACP + NAD+ | cytoplasm | 1.3.1.9 | B350_RS0117375 | -
6-methyl-octanoyl-ACPmalonyl-[acyl-carrier-protein] C-acyltransferase (decarboxylating) | 6-methyl-octanoyl-ACP + H+ + Malonyl-[acyl-carrier protein] -> 8-methyl-3-oxo-decanoyl-ACP + acyl carrier protein + CO2 | cytoplasm | 2.3.1.41 | (B350_RS0130545 or B350_RS0105610) and (B350_RS0110050 or B350_RS0119785) | -
8-methyl-3-oxo-decanoyl-ACPNADP+ oxidoreductase | 8-methyl-3-oxo-decanoyl-ACP + H+ + NADPH <-> 8-methyl-3-hydroxy-decanoyl-ACP + NADP+ | cytoplasm | 1.1.1.100 | B350_RS0105600 or B350_RS0131790 or B350_RS0107260 | -
8-methyl-3-hydroxy-decanoyl-ACP hydro-lyase | 8-methyl-3-hydroxy-decanoyl-ACP -> 8-methyl-trans-dec-2-enoyl-ACP + H2O | cytoplasm | 4.2.1.59 | - | -
8-methyl-trans-dec-2-enoyl-ACPNAD+ oxidoreductase (A-specific) | 8-methyl-trans-dec-2-enoyl-ACP + H+ + NADH -> 8-methyl-decanoyl-ACP + NAD+ | cytoplasm | 1.3.1.9 | B350_RS0117375 | -
8-methyl-decanoyl-ACPmalonyl-[acyl-carrier-protein] C-acyltransferase (decarboxylating) | 8-methyl-decanoyl-ACP + H+ + Malonyl-[acyl-carrier protein] -> 10-methyl-3-oxo-dodecanoyl-ACP + acyl carrier protein + CO2 | cytoplasm | 2.3.1.41 | (B350_RS0119785 or B350_RS0110050) and (B350_RS0130545 or B350_RS0105610) | -
10-methyl-3-oxo-dodecanoyl-ACPNADP+ oxidoreductase | 10-methyl-3-oxo-dodecanoyl-ACP + H+ + NADPH <-> 10-methyl-3-hydroxy-dodecanoyl-ACP + NADP+ | cytoplasm | 1.1.1.100 | B350_RS0131790 or B350_RS0105600 or B350_RS0107260 | -
10-methyl-3-hydroxy-dodecanoyl-ACP hydro-lyase | 10-methyl-3-hydroxy-dodecanoyl-ACP -> 10-methyl-trans-dodec-2-enoyl-ACP + H2O | cytoplasm | 4.2.1.59 | - | -
10-methyl-trans-dodec-2-enoyl-ACPNAD+ oxidoreductase (A-specific) | 10-methyl-trans-dodec-2-enoyl-ACP + H+ + NADH -> 10-methyl-dodecanoyl-ACP + NAD+ | cytoplasm | 1.3.1.9 | B350_RS0117375 | -
10-methyl-dodecanoyl-ACPmalonyl-[acyl-carrier-protein] C-acyltransferase (decarboxylating) | 10-methyl-dodecanoyl-ACP + H+ + Malonyl-[acyl-carrier protein] -> 12-methyl-3-oxo-tetra-decanoyl-ACP + acyl carrier protein + CO2 | cytoplasm | 2.3.1.41 | (B350_RS0130545 or B350_RS0105610) and (B350_RS0119785 or B350_RS0110050) | -
12-methyl-3-oxo-tetra-decanoyl-ACPNADP+ oxidoreductase | 12-methyl-3-oxo-tetra-decanoyl-ACP + H+ + NADPH <-> 12-methyl-3-hydroxy-tetra-decanoyl-ACP + NADP+ | cytoplasm | 1.1.1.100 | B350_RS0131790 or B350_RS0105600 or B350_RS0107260 | -
12-methyl-3-hydroxy-tetra-decanoyl-ACP hydro-lyase | 12-methyl-3-hydroxy-tetra-decanoyl-ACP -> 12-methyl-trans-tetra-dec-2-enoyl-ACP + H2O | cytoplasm | 4.2.1.59 | - | -
12-methyl-trans-tetra-dec-2-enoyl-ACPNAD+ oxidoreductase (A-specific) | 12-methyl-trans-tetra-dec-2-enoyl-ACP + H+ + NADH -> 12-methyl-tetra-decanoyl-ACP + NAD+ | cytoplasm | 1.3.1.9 | B350_RS0117375 | -
12-methyl-tetra-decanoyl-ACPmalonyl-[acyl-carrier-protein] C-acyltransferase (decarboxylating) | 12-methyl-tetra-decanoyl-ACP + H+ + Malonyl-[acyl-carrier protein] -> 14-methyl-3-oxo-hexa-decanoyl-ACP + acyl carrier protein + CO2 | cytoplasm | 2.3.1.41 | (B350_RS0110050 or B350_RS0119785) and (B350_RS0105610 or B350_RS0130545) | -
14-methyl-3-oxo-hexa-decanoyl-ACPNADP+ oxidoreductase | 14-methyl-3-oxo-hexa-decanoyl-ACP + H+ + NADPH <-> 14-methyl-3-hydroxy-hexa-decanoyl-ACP + NADP+ | cytoplasm | 1.1.1.100 | B350_RS0107260 or B350_RS0131790 or B350_RS0105600 | -
14-methyl-3-hydroxy-hexa-decanoyl-ACP hydro-lyase | 14-methyl-3-hydroxy-hexa-decanoyl-ACP -> 14-methyl-trans-hexa-dec-2-enoyl-ACP + H2O | cytoplasm | 4.2.1.59 | - | -
14-methyl-trans-hexa-dec-2-enoyl-ACPNAD+ oxidoreductase (A-specific) | 14-methyl-trans-hexa-dec-2-enoyl-ACP + H+ + NADH -> 14-methyl-hexa-decanoyl-ACP + NAD+ | cytoplasm | 1.3.1.9 | B350_RS0117375 | -
acyl-CoA dehydrogeanse (hexanoyl-CoA), irreversible | FAD + Hexanoyl-CoA (n-C6:0CoA) -> FADH2 + trans-Hex-2-enoyl-CoA | cytoplasm | - | B350_RS0121225 | -
10-methyl-trans-undec-2-enoyl-ACPNAD+ oxidoreductase (A-specific) | 10-methyl-trans-undec-2-enoyl-ACP + H+ + NADH -> 10-methyl-undecanoyl-ACP + NAD+ | cytoplasm | 1.3.1.9 | B350_RS0117375 | -
10-methyl-undecanoyl-ACPmalonyl-[acyl-carrier-protein] C-acyltransferase (decarboxylating) | 10-methyl-undecanoyl-ACP + H+ + Malonyl-[acyl-carrier protein] -> 12-methyl-3-oxo-tridecanoyl-ACP + acyl carrier protein + CO2 | cytoplasm | 2.3.1.41 | (B350_RS0130545 or B350_RS0105610) and (B350_RS0119785 or B350_RS0110050) | -
12-methyl-3-oxo-tridecanoyl-ACPNADP+ oxidoreductase | 12-methyl-3-oxo-tridecanoyl-ACP + H+ + NADPH <-> 12-methyl-3-hydroxy-tridecanoyl-ACP + NADP+ | cytoplasm | 1.1.1.100 | B350_RS0131790 or B350_RS0105600 or B350_RS0107260 | -
12-methyl-trans-tridec-2-enoyl-ACPNAD+ oxidoreductase (A-specific) | 12-methyl-trans-tridec-2-enoyl-ACP + H+ + NADH -> 12-methyl-tridecanoyl-ACP + NAD+ | cytoplasm | 1.3.1.9 | B350_RS0117375 | -
12-methyl-tridecanoyl-ACPmalonyl-[acyl-carrier-protein] C-acyltransferase (decarboxylating) | 12-methyl-tridecanoyl-ACP + H+ + Malonyl-[acyl-carrier protein] -> 14-methyl-3-oxo-pentadecanoyl-ACP + acyl carrier protein + CO2 | cytoplasm | 2.3.1.41 | (B350_RS0130545 or B350_RS0105610) and (B350_RS0110050 or B350_RS0119785) | -
14-methyl-3-oxo-pentadecanoyl-ACPNADP+ oxidoreductase | 14-methyl-3-oxo-pentadecanoyl-ACP + H+ + NADPH <-> 14-methyl-3-hydroxy-pentadecanoyl-ACP + NADP+ | cytoplasm | 1.1.1.100 | B350_RS0131790 or B350_RS0105600 or B350_RS0107260 | -
14-methyl-trans-pentadec-2-enoyl-ACPNAD+ oxidoreductase (A-specific) | 14-methyl-trans-pentadec-2-enoyl-ACP + H+ + NADH -> 14-methyl-pentadecanoyl-ACP + NAD+ | cytoplasm | 1.3.1.9 | B350_RS0117375 | -
enoyl-[acyl-carrier-protein] reductase (NADH) (n-C16:0) | H+ + NADH + trans-Hexadec-2-enoyl-[acyl-carrier protein] -> NAD+ + Palmitoyl-ACP (n-C16:0ACP) | cytoplasm | 1.3.1.9 | B350_RS0117375 | -
3-oxoacyl-[acyl-carrier-protein] synthase (n-C18:0) | H+ + Malonyl-[acyl-carrier protein] + Palmitoyl-ACP (n-C16:0ACP) -> 3-Oxooctadecanoyl-[acyl-carrier protein] + acyl carrier protein + CO2 | cytoplasm | 2.3.1.41 | (B350_RS0110050 or B350_RS0119785) and (B350_RS0130545 or B350_RS0105610) | -
3-oxoacyl-[acyl-carrier-protein] reductase (n-C18:0) | 3-Oxooctadecanoyl-[acyl-carrier protein] + H+ + NADPH <-> (R)-3-Hydroxyoctadecanoyl-[acyl-carrier protein] + NADP+ | cytoplasm | 1.1.1.100 | B350_RS0107260 or B350_RS0131790 or B350_RS0105600 | -
3-hydroxyacyl-[acyl-carrier-protein] dehydratase (n-C18:0) | (R)-3-Hydroxyoctadecanoyl-[acyl-carrier protein] -> H2O + trans-octadec-2-enoyl-[acyl-carrier protein] | cytoplasm | 4.2.1.59 | - | -
enoyl-[acyl-carrier-protein] reductase (NADH) (n-C18:0) | H+ + NADH + trans-octadec-2-enoyl-[acyl-carrier protein] -> NAD+ + Octadecanoyl-ACP (n-C18:0ACP) | cytoplasm | 1.3.1.9 | B350_RS0117375 | -
4-methyl-trans-pent-2-enoyl-ACPNAD+ oxidoreductase (A-specific) | 4-methyl-trans-pent-2-enoyl-ACP + H+ + NADH -> 4-methyl-pentanoyl-ACP + NAD+ | cytoplasm | 1.3.1.9 | B350_RS0117375 | -
4-methyl-pentanoyl-ACPmalonyl-[acyl-carrier-protein] C-acyltransferase (decarboxylating) | 4-methyl-pentanoyl-ACP + H+ + Malonyl-[acyl-carrier protein] -> 6-methyl-3-oxo-heptanoyl-ACP + acyl carrier protein + CO2 | cytoplasm | 2.3.1.41 | (B350_RS0105610 or B350_RS0130545) and (B350_RS0110050 or B350_RS0119785) | -
6-methyl-3-oxo-heptanoyl-ACPNADP+ oxidoreductase | 6-methyl-3-oxo-heptanoyl-ACP + H+ + NADPH <-> 6-methyl-3-hydroxy-heptanoyl-ACP + NADP+ | cytoplasm | 1.1.1.100 | B350_RS0105600 or B350_RS0131790 or B350_RS0107260 | -
6-methyl-trans-hept-2-enoyl-ACPNAD+ oxidoreductase (A-specific) | 6-methyl-trans-hept-2-enoyl-ACP + H+ + NADH -> 6-methyl-heptanoyl-ACP + NAD+ | cytoplasm | 1.3.1.9 | B350_RS0117375 | -
6-methyl-heptanoyl-ACPmalonyl-[acyl-carrier-protein] C-acyltransferase (decarboxylating) | 6-methyl-heptanoyl-ACP + H+ + Malonyl-[acyl-carrier protein] -> 8-methyl-3-oxo-nonanoyl-ACP + acyl carrier protein + CO2 | cytoplasm | 2.3.1.41 | (B350_RS0130545 or B350_RS0105610) and (B350_RS0110050 or B350_RS0119785) | -
8-methyl-3-oxo-nonanoyl-ACPNADP+ oxidoreductase | 8-methyl-3-oxo-nonanoyl-ACP + H+ + NADPH <-> 8-methyl-3-hydroxy-nonanoyl-ACP + NADP+ | cytoplasm | 1.1.1.100 | B350_RS0107260 or B350_RS0105600 or B350_RS0131790 | -
8-methyl-trans-non-2-enoyl-ACPNAD+ oxidoreductase (A-specific) | 8-methyl-trans-non-2-enoyl-ACP + H+ + NADH -> 8-methyl-nonanoyl-ACP + NAD+ | cytoplasm | 1.3.1.9 | B350_RS0117375 | -
8-methyl-nonanoyl-ACPmalonyl-[acyl-carrier-protein] C-acyltransferase (decarboxylating) | 8-methyl-nonanoyl-ACP + H+ + Malonyl-[acyl-carrier protein] -> 10-methyl-3-oxo-undecanoyl-ACP + acyl carrier protein + CO2 | cytoplasm | 2.3.1.41 | (B350_RS0110050 or B350_RS0119785) and (B350_RS0130545 or B350_RS0105610) | -
10-methyl-3-oxo-undecanoyl-ACPNADP+ oxidoreductase | 10-methyl-3-oxo-undecanoyl-ACP + H+ + NADPH <-> 10-methyl-3-hydroxy-undecanoyl-ACP + NADP+ | cytoplasm | 1.1.1.100 | B350_RS0131790 or B350_RS0105600 or B350_RS0107260 | -
3-hydroxyacyl-CoA dehydratase (3-hydroxyisobutyryl-CoA) | 2-Methylprop-2-enoyl-CoA + H2O -> (S)-3-Hydroxyisobutyryl-CoA | cytoplasm | 4.2.1.17 | B350_RS0131055 or WP_003114421.1 or WP_003087972.1 or WP_003124891.1 or WP_010793169.1 or B350_RS0133040 or WP_003091874.1 or B350_RS0130625 or B350_RS0126460 or WP_017002180.1 or B350_RS0128315 or WP_003101155.1 or B350_RS0101650 or WP_003087759.1 or WP_003085498.1 or B350_RS0125255 or WP_003116159.1 or WP_019396826.1 or WP_003119850.1 or WP_003114169.1 or B350_RS0100040 | -
2-Methylprop-2-enoyl-CoA (2-Methylbut-2-enoyl-CoA) | 2-methylcrotonoyl-CoA(4-) + H2O <-> (2S,3S)-3-hydroxy-2-methylbutanoyl-CoA(4-) | cytoplasm | 4.2.1.17 | B350_RS0130625 or WP_003091874.1 or B350_RS0133040 or WP_010793169.1 or WP_003124891.1 or WP_003087972.1 or WP_003114421.1 or B350_RS0100040 or WP_003119850.1 or WP_019396826.1 or WP_003116159.1 or WP_003114169.1 or B350_RS0125255 or WP_003085498.1 or B350_RS0101650 or WP_003087759.1 or WP_003101155.1 or WP_017002180.1 or B350_RS0128315 or B350_RS0126460 or B350_RS0123850 or B350_RS0131055 | -
3-hydroxyacyl-CoA dehydrogenase (2-Methylacetoacetyl-CoA) | (2S,3S)-3-hydroxy-2-methylbutanoyl-CoA(4-) + NAD+ <-> 2-methylacetoacetyl-CoA(4-) + H+ + NADH | cytoplasm | 1.1.1.35 | ((B350_RS0123850 or B350_RS0106000 or B350_RS0126680 or B350_RS0123290 or WP_019395753.1 or WP_003114059.1 or WP_003120637.1 or B350_RS0130625 or WP_019396580.1 or B350_RS0101650) and (B350_RS0131055 or B350_RS0123850)) or B350_RS0101650 or WP_019396580.1 or WP_003114059.1 or WP_003120637.1 or B350_RS0130625 or B350_RS0126680 or B350_RS0123290 or WP_019395753.1 or B350_RS0123850 or B350_RS0106000 | -
Fatty-Acid- Coenzyme A Ligase (Tetradecanoate) | ATP + CoA + tetradecanoate (n-C14:0) -> AMP + Diphosphate + Tetradecanoyl-CoA (n-C14:0CoA) | cytoplasm | 6.2.1.3 | B350_RS0118270 or B350_RS0101335 or B350_RS0106015 or WP_003103012.1 or WP_003091644.1 or B350_RS0118275 or B350_RS0102370 or B350_RS0123235 or B350_RS0125500 or WP_003091643.1 or B350_RS0117070 | -
acyl-CoA dehydrogenase (tetradecanoyl-CoA) | FAD + Tetradecanoyl-CoA (n-C14:0CoA) <-> FADH2 + trans-Tetradec-2-enoyl-CoA | cytoplasm | 1.3.3.6, 1.3.8.7, 1.3.8.8 | B350_RS0121225 | -
acyl-CoA dehydrogenase (tetradecanoyl-CoA), reversed | H+ + NADH + trans-Tetradec-2-enoyl-CoA -> NAD+ + Tetradecanoyl-CoA (n-C14:0CoA) | cytoplasm | 1.3.8.7, 1.3.8.8 | B350_RS0110615 or B350_RS0130395 or B350_RS0125865 or B350_RS0116690 or B350_RS0103090 | -
3-hydroxyacyl-CoA dehydratase (3-hydroxytetradecanoyl-CoA) | (S)-3-Hydroxytetradecanoyl-CoA <-> H2O + trans-Tetradec-2-enoyl-CoA | cytoplasm | 4.2.1.17 | WP_010793169.1 or WP_003114421.1 or WP_003087972.1 or WP_003124891.1 or B350_RS0130625 or B350_RS0133040 or WP_003091874.1 or B350_RS0101650 or WP_003087759.1 or WP_003085498.1 or B350_RS0125255 or B350_RS0128315 or WP_017002180.1 or B350_RS0126460 or WP_003101155.1 or B350_RS0100040 or WP_003119850.1 or WP_019396826.1 or WP_003116159.1 or WP_003114169.1 | -
C160 Fatty Acid Activation | ATP + CoA + Hexadecanoate (n-C16:0) -> AMP + Palmitoyl-CoA (n-C16:0CoA) + Diphosphate | cytoplasm | 6.2.1.3 | B350_RS0117070 or WP_003091643.1 or B350_RS0125500 or B350_RS0123235 or B350_RS0102370 or B350_RS0118275 or WP_003091644.1 or WP_003103012.1 or B350_RS0101335 or B350_RS0118270 or B350_RS0106015 | -